Transport [c, vm] in Saccharomyces cerevisiae S288C
Subsystem of The Consensus Genome-Scale Metabolic Model of Yeast (hongzhonglu/digital_cell_course), a genome-scale metabolic model of Saccharomyces cerevisiae S288C. It holds 14 reactions and 1 gene.

reaction | equation | compartment | EC | gene rule | PMID
H2O transport, cytoplasm-vacuolar membrane | H2O [cytoplasm] <-> H2O [vacuolar membrane] | several | - | - | -
phosphate transport, cytoplasm-vacuolar membrane | phosphate [cytoplasm] <-> phosphate [vacuolar membrane] | several | - | PHO91 | -
H+ transport, cytoplasm-vacuolar membrane | H+ [cytoplasm] <-> H+ [vacuolar membrane] | several | - | - | -
ATP transport, cytoplasm-vacuolar membrane | ATP [cytoplasm] <-> ATP [vacuolar membrane] | several | - | - | -
ADP transport, cytoplasm-vacuolar membrane | ADP [cytoplasm] <-> ADP [vacuolar membrane] | several | - | - | -
carbon dioxide transport, cytoplasm-vacuolar membrane | carbon dioxide [cytoplasm] <-> carbon dioxide [vacuolar membrane] | several | - | - | -
1-phosphatidyl-1D-myo-inositol 3,5-bisphosphate (1-16:0, 2-16:1) transport, vacuolar membrane-cytoplasm | 1-phosphatidyl-1D-myo-inositol 3,5-bisphosphate (1-16:0, 2-16:1) [vacuolar membrane] <-> 1-phosphatidyl-1D-myo-inositol 3,5-bisphosphate (1-16:0, 2-16:1) [cytoplasm] | several | - | - | -
1-phosphatidyl-1D-myo-inositol 3,5-bisphosphate (1-16:1, 2-16:1) transport, vacuolar membrane-cytoplasm | 1-phosphatidyl-1D-myo-inositol 3,5-bisphosphate (1-16:1, 2-16:1) [vacuolar membrane] <-> 1-phosphatidyl-1D-myo-inositol 3,5-bisphosphate (1-16:1, 2-16:1) [cytoplasm] | several | - | - | -
1-phosphatidyl-1D-myo-inositol 3,5-bisphosphate (1-18:0, 2-16:1) transport, vacuolar membrane-cytoplasm | 1-phosphatidyl-1D-myo-inositol 3,5-bisphosphate (1-18:0, 2-16:1) [vacuolar membrane] <-> 1-phosphatidyl-1D-myo-inositol 3,5-bisphosphate (1-18:0, 2-16:1) [cytoplasm] | several | - | - | -
1-phosphatidyl-1D-myo-inositol 3,5-bisphosphate (1-18:1, 2-16:1) transport, vacuolar membrane-cytoplasm | 1-phosphatidyl-1D-myo-inositol 3,5-bisphosphate (1-18:1, 2-16:1) [vacuolar membrane] <-> 1-phosphatidyl-1D-myo-inositol 3,5-bisphosphate (1-18:1, 2-16:1) [cytoplasm] | several | - | - | -
1-phosphatidyl-1D-myo-inositol 3,5-bisphosphate (1-16:0, 2-18:1) transport, vacuolar membrane-cytoplasm | 1-phosphatidyl-1D-myo-inositol 3,5-bisphosphate (1-16:0, 2-18:1) [vacuolar membrane] <-> 1-phosphatidyl-1D-myo-inositol 3,5-bisphosphate (1-16:0, 2-18:1) [cytoplasm] | several | - | - | -
1-phosphatidyl-1D-myo-inositol 3,5-bisphosphate (1-16:1, 2-18:1) transport, vacuolar membrane-cytoplasm | 1-phosphatidyl-1D-myo-inositol 3,5-bisphosphate (1-16:1, 2-18:1) [vacuolar membrane] <-> 1-phosphatidyl-1D-myo-inositol 3,5-bisphosphate (1-16:1, 2-18:1) [cytoplasm] | several | - | - | -
1-phosphatidyl-1D-myo-inositol 3,5-bisphosphate (1-18:0, 2-18:1) transport, vacuolar membrane-cytoplasm | 1-phosphatidyl-1D-myo-inositol 3,5-bisphosphate (1-18:0, 2-18:1) [vacuolar membrane] <-> 1-phosphatidyl-1D-myo-inositol 3,5-bisphosphate (1-18:0, 2-18:1) [cytoplasm] | several | - | - | -
1-phosphatidyl-1D-myo-inositol 3,5-bisphosphate (1-18:1, 2-18:1) transport, vacuolar membrane-cytoplasm | 1-phosphatidyl-1D-myo-inositol 3,5-bisphosphate (1-18:1, 2-18:1) [vacuolar membrane] <-> 1-phosphatidyl-1D-myo-inositol 3,5-bisphosphate (1-18:1, 2-18:1) [cytoplasm] | several | - | - | -